Genome-scale metabolic model of Lipomyces starkeyi (LabFisUFV/lista-GEM): Reactions with no subsystem (part 3 of 10)
Organism: an organism or community that the file does not name
1378 reactions and 390 genes.

- diglyceride (1-18:0, 2-18:2) [endoplasmic reticulum membrane] <-> diglyceride (1-18:0, 2-18:2) [nucleus]. diglyceride (1-18:0, 2-18:2) transport, ER membrane-nucleus, no gene assigned. Modeling reaction required for intercellular transport, gene unknown
- 1-phosphatidyl-1D-myo-inositol 4,5-bisphosphate (1-18:0, 2-18:2) [cytoplasm] <-> 1-phosphatidyl-1D-myo-inositol 4,5-bisphosphate (1-18:0, 2-18:2) [nucleus]. 1-phosphatidyl-1D-myo-inositol 4,5-bisphosphate (1-18:0, 2-18:2) transport, cytoplasm-nucleus, no gene assigned. Modeling reaction required for intercellular transport, gene unknown
- 1-phosphatidyl-1D-myo-inositol (1-18:0, 2-18:2) [endoplasmic reticulum membrane] <-> 1-phosphatidyl-1D-myo-inositol (1-18:0, 2-18:2) [vacuolar membrane]. 1-phosphatidyl-1D-myo-inositol (1-18:0, 2-18:2) transport, ER membrane-vacuolar membrane, no gene assigned. Modeling reaction required for intercellular transport, gene unknown
- 1-phosphatidyl-1D-myo-inositol 4,5-bisphosphate (1-18:0, 2-18:2) [cytoplasm] <-> 1-phosphatidyl-1D-myo-inositol 4,5-bisphosphate (1-18:0, 2-18:2) [cell envelope]. 1-phosphatidyl-1D-myo-inositol 4,5-bisphosphate (1-18:0, 2-18:2) transport, cytoplasm-cell envelope, no gene assigned. Modeling reaction required for intercellular transport, gene unknown
- CDP-diacylglycerol (1-18:0, 2-18:3) + myo-inositol -> 1-phosphatidyl-1D-myo-inositol (1-18:0, 2-18:3) + H+ + CMP in the endoplasmic reticulum membrane. PI synthase (1-18:0, 2-18:3), endoplasmic reticulum membrane, encoded by ODQ70685.1. Included by getModelFromHomology
- 1-phosphatidyl-1D-myo-inositol (1-18:0, 2-18:3) [endoplasmic reticulum membrane] -> 0.27843 C18:3 chain [cytoplasm] + 0.86109 1-phosphatidyl-1D-myo-inositol backbone [cytoplasm] + 0.28448 C18:0 chain [cytoplasm]. 1-phosphatidyl-1D-myo-inositol (1-18:0, 2-18:3) [endoplasmic reticulum membrane] SLIME rxn, no gene assigned. SLIME reaction
- 1-phosphatidyl-1D-myo-inositol (1-18:0, 2-18:3) [endoplasmic reticulum membrane] <-> 1-phosphatidyl-1D-myo-inositol (1-18:0, 2-18:3) [cytoplasm]. 1-phosphatidyl-1D-myo-inositol (1-18:0, 2-18:3) transport, ER membrane-cytoplasm, no gene assigned. Modeling reaction required for intercellular transport, gene unknown
- 1-phosphatidyl-1D-myo-inositol (1-18:0, 2-18:3) [endoplasmic reticulum membrane] <-> 1-phosphatidyl-1D-myo-inositol (1-18:0, 2-18:3) [cell envelope]. 1-phosphatidyl-1D-myo-inositol (1-18:0, 2-18:3) transport, ER membrane-cell envelope, no gene assigned. Modeling reaction required for intercellular transport, gene unknown
- 1-phosphatidyl-1D-myo-inositol (1-18:0, 2-18:3) + ATP -> 1-phosphatidyl-1D-myo-inositol 4-phosphate (1-18:0, 2-18:3) + H+ + ADP in the cell envelope. phosphatidylinositol 4-kinase (1-18:0, 2-18:3), cell envelope, encoded by ODQ73667.1 or ODQ73769.1 or ODQ73667.1 or ODQ73769.1. Included by getModelFromHomology
- 1-phosphatidyl-1D-myo-inositol 4-phosphate (1-18:0, 2-18:3) + ATP -> 1-phosphatidyl-1D-myo-inositol 4,5-bisphosphate (1-18:0, 2-18:3) + H+ + ADP in the cell envelope. PI 4-P 5-kinase (1-18:0, 2-18:3), cell envelope, encoded by ODQ74924.1. Included by getModelFromHomology
- 1-phosphatidyl-1D-myo-inositol 4,5-bisphosphate (1-18:0, 2-18:3) + H2O -> 1-phosphatidyl-1D-myo-inositol 4-phosphate (1-18:0, 2-18:3) + phosphate in the cell envelope. PI 4,5-P2 phosphatase (1-18:0, 2-18:3), cell envelope, encoded by ODQ70104.1 or ODQ72254.1. Included by getModelFromHomology
- 1-phosphatidyl-1D-myo-inositol 4-phosphate (1-18:0, 2-18:3) + H2O -> 1-phosphatidyl-1D-myo-inositol (1-18:0, 2-18:3) + phosphate in the cell envelope. PI 4-P phosphatase (1-18:0, 2-18:3), cell envelope, encoded by ODQ70104.1 or ODQ72254.1. Included by getModelFromHomology
- 1-phosphatidyl-1D-myo-inositol 4-phosphate (1-18:0, 2-18:3) [cell envelope] <-> 1-phosphatidyl-1D-myo-inositol 4-phosphate (1-18:0, 2-18:3) [cytoplasm]. 1-phosphatidyl-1D-myo-inositol 4-phosphate (1-18:0, 2-18:3) transport, cell envelope-cytoplasm, no gene assigned. Modeling reaction required for intercellular transport, gene unknown
- 1-phosphatidyl-1D-myo-inositol 4-phosphate (1-18:0, 2-18:3) [cell envelope] <-> 1-phosphatidyl-1D-myo-inositol 4-phosphate (1-18:0, 2-18:3) [endoplasmic reticulum membrane]. 1-phosphatidyl-1D-myo-inositol 4-phosphate (1-18:0, 2-18:3) transport, cell envelope-endoplasmic reticulum membrane, no gene assigned. Modeling reaction required for intercellular transport, gene unknown
- 1-phosphatidyl-1D-myo-inositol 4-phosphate (1-18:0, 2-18:3) + H2O -> 1-phosphatidyl-1D-myo-inositol (1-18:0, 2-18:3) + phosphate in the endoplasmic reticulum membrane. PI 4-P phosphatase (1-18:0, 2-18:3), endoplasmic reticulum membrane, encoded by ODQ70104.1 or ODQ72254.1. Included by getModelFromHomology
- 1-phosphatidyl-1D-myo-inositol (1-18:0, 2-18:3) [endoplasmic reticulum membrane] <-> 1-phosphatidyl-1D-myo-inositol (1-18:0, 2-18:3) [Golgi membrane]. 1-phosphatidyl-1D-myo-inositol (1-18:0, 2-18:3) transport, ER membrane-Golgi membrane, no gene assigned. Modeling reaction required for intercellular transport, gene unknown
- 1-phosphatidyl-1D-myo-inositol (1-18:0, 2-18:3) + ATP -> 1-phosphatidyl-1D-myo-inositol 4-phosphate (1-18:0, 2-18:3) + H+ + ADP in the Golgi membrane. phosphatidylinositol 4-kinase (1-18:0, 2-18:3), Golgi membrane, encoded by (ODQ75843.1 and ODQ73667.1) or ODQ73769.1 or ODQ73667.1 or ODQ73769.1. Included by getModelFromHomology
- 1-phosphatidyl-1D-myo-inositol 4-phosphate (1-18:0, 2-18:3) + H2O -> 1-phosphatidyl-1D-myo-inositol (1-18:0, 2-18:3) + phosphate in the Golgi membrane. PI 4-P phosphatase (1-18:0, 2-18:3), Golgi membrane, encoded by ODQ76137.1 or ODQ76137.1. Included by getModelFromHomology
- 1-phosphatidyl-1D-myo-inositol (1-18:0, 2-18:3) [endoplasmic reticulum membrane] <-> 1-phosphatidyl-1D-myo-inositol (1-18:0, 2-18:3) [nucleus]. 1-phosphatidyl-1D-myo-inositol (1-18:0, 2-18:3) transport, ER membrane-nucleus, no gene assigned. Modeling reaction required for intercellular transport, gene unknown
- 1-phosphatidyl-1D-myo-inositol (1-18:0, 2-18:3) + ATP -> 1-phosphatidyl-1D-myo-inositol 4-phosphate (1-18:0, 2-18:3) + ADP + H+ in the nucleus. phosphatidylinositol 4-kinase (1-18:0, 2-18:3), nucleus, encoded by ODQ73667.1 or ODQ73769.1 or ODQ73667.1 or ODQ73769.1. Included by getModelFromHomology
- 1-phosphatidyl-1D-myo-inositol 4-phosphate (1-18:0, 2-18:3) + ATP -> 1-phosphatidyl-1D-myo-inositol 4,5-bisphosphate (1-18:0, 2-18:3) + ADP + H+ in the nucleus. PI 4-P 5-kinase (1-18:0, 2-18:3), nucleus, encoded by ODQ74924.1. Included by getModelFromHomology
- 1-phosphatidyl-1D-myo-inositol 4,5-bisphosphate (1-18:0, 2-18:3) + H2O -> diglyceride (1-18:0, 2-18:3) + 1D-myo-inositol 1,4,5-trisphosphate + H+ in the nucleus. PI 4,5-P2 phospholipase C (1-18:0, 2-18:3), nucleus, encoded by ODQ70348.1. Included by getModelFromHomology
- diglyceride (1-18:0, 2-18:3) [endoplasmic reticulum membrane] <-> diglyceride (1-18:0, 2-18:3) [nucleus]. diglyceride (1-18:0, 2-18:3) transport, ER membrane-nucleus, no gene assigned. Modeling reaction required for intercellular transport, gene unknown
- 1-phosphatidyl-1D-myo-inositol 4,5-bisphosphate (1-18:0, 2-18:3) [cytoplasm] <-> 1-phosphatidyl-1D-myo-inositol 4,5-bisphosphate (1-18:0, 2-18:3) [nucleus]. 1-phosphatidyl-1D-myo-inositol 4,5-bisphosphate (1-18:0, 2-18:3) transport, cytoplasm-nucleus, no gene assigned. Modeling reaction required for intercellular transport, gene unknown
- 1-phosphatidyl-1D-myo-inositol (1-18:0, 2-18:3) [endoplasmic reticulum membrane] <-> 1-phosphatidyl-1D-myo-inositol (1-18:0, 2-18:3) [vacuolar membrane]. 1-phosphatidyl-1D-myo-inositol (1-18:0, 2-18:3) transport, ER membrane-vacuolar membrane, no gene assigned. Modeling reaction required for intercellular transport, gene unknown
- 1-phosphatidyl-1D-myo-inositol 4,5-bisphosphate (1-18:0, 2-18:3) [cytoplasm] <-> 1-phosphatidyl-1D-myo-inositol 4,5-bisphosphate (1-18:0, 2-18:3) [cell envelope]. 1-phosphatidyl-1D-myo-inositol 4,5-bisphosphate (1-18:0, 2-18:3) transport, cytoplasm-cell envelope, no gene assigned. Modeling reaction required for intercellular transport, gene unknown
- iron(2+) [extracellular] -> iron(2+) [cytoplasm]. iron (II) transport, encoded by ODQ73212.1 or ODQ73998.1. Included by getModelFromHomology
- iron(2+) [cytoplasm] -> iron(2+) [mitochondrion]. iron (II) transport, no gene assigned. Modeling reaction required for intercellular transport, gene unknown
- H+ [extracellular] + L-alanine [extracellular] <-> H+ [cytoplasm] + L-alanine [cytoplasm]. L-alanine transport, encoded by ODQ70744.1 or ODQ72208.1 or ODQ73267.1 or ODQ73268.1 or ODQ73269.1 or ODQ70744.1 or ODQ72208.1 or ODQ73267.1 or ODQ73268.1 or ODQ73269.1 or ODQ73267.1 or ODQ73268.1 or ODQ73269.1 or ODQ70744.1 or ODQ72208.1 or ODQ73267.1 or ODQ73268.1 or ODQ73269.1 or ODQ70744.1 or ODQ72208.1 or ODQ73267.1 or ODQ73268.1 or ODQ73269.1 or ODQ73267.1 or ODQ73268.1 or ODQ73269.1 or ODQ72208.1 or ODQ72208.1 or ODQ73267.1 or ODQ73268.1 or ODQ73269.1 or ODQ72208.1 or ODQ73267.1 or ODQ73268.1 or ODQ73269.1 or ODQ72208.1 or ODQ73267.1 or ODQ73268.1 or ODQ73269.1. Included by getModelFromHomology
- H+ [extracellular] + L-arginine [extracellular] <-> H+ [cytoplasm] + L-arginine [cytoplasm]. L-arganine transport, encoded by ODQ70744.1 or ODQ72208.1 or ODQ73267.1 or ODQ73268.1 or ODQ73269.1 or ODQ70744.1 or ODQ72208.1 or ODQ73267.1 or ODQ73268.1 or ODQ73269.1 or ODQ73267.1 or ODQ73268.1 or ODQ73269.1 or ODQ70744.1 or ODQ72208.1 or ODQ73267.1 or ODQ73268.1 or ODQ73269.1 or ODQ70744.1 or ODQ72208.1 or ODQ73267.1 or ODQ73268.1 or ODQ73269.1 or ODQ73267.1 or ODQ73268.1 or ODQ73269.1 or ODQ72208.1 or ODQ72208.1 or ODQ73267.1 or ODQ73268.1 or ODQ73269.1 or ODQ72208.1 or ODQ73267.1 or ODQ73268.1 or ODQ73269.1 or ODQ72208.1 or ODQ73267.1 or ODQ73268.1 or ODQ73269.1. Included by getModelFromHomology
- H+ [cytoplasm] + L-arginine [cytoplasm] -> H+ [mitochondrion] + L-arginine [mitochondrion]. arginine transport, no gene assigned. Modeling reaction required for intercellular transport, gene unknown
- H+ [extracellular] + L-asparagine [extracellular] <-> H+ [cytoplasm] + L-asparagine [cytoplasm]. L-asparagine transport, encoded by ODQ70744.1 or ODQ72208.1 or ODQ73267.1 or ODQ73268.1 or ODQ73269.1 or ODQ70744.1 or ODQ72208.1 or ODQ73267.1 or ODQ73268.1 or ODQ73269.1 or ODQ73267.1 or ODQ73268.1 or ODQ73269.1 or ODQ70744.1 or ODQ72208.1 or ODQ73267.1 or ODQ73268.1 or ODQ73269.1 or ODQ70744.1 or ODQ72208.1 or ODQ73267.1 or ODQ73268.1 or ODQ73269.1 or ODQ73267.1 or ODQ73268.1 or ODQ73269.1 or ODQ72208.1 or ODQ73267.1 or ODQ73268.1 or ODQ73269.1 or ODQ72208.1 or ODQ73267.1 or ODQ73268.1 or ODQ73269.1 or ODQ72208.1 or ODQ73267.1 or ODQ73268.1 or ODQ73269.1. Included by getModelFromHomology
- H+ [vacuole] + L-asparagine [cytoplasm] -> H+ [cytoplasm] + L-asparagine [vacuole]. L-asparagine transport, encoded by ODQ75218.1. Included by getModelFromHomology
- L-asparagine [cytoplasm] -> L-asparagine [mitochondrion]. asparagine transport, no gene assigned. Modeling reaction required for intercellular transport, gene unknown
- H+ [vacuole] + L-aspartate [vacuole] -> H+ [cytoplasm] + L-aspartate [cytoplasm]. L-aspartate transport, encoded by ODQ73605.1. Included by getModelFromHomology
- (R)-carnitine [extracellular] <-> (R)-carnitine [cytoplasm]. L-carnitine transport, encoded by ODQ72208.1. Included by getModelFromHomology
- (R)-carnitine [cytoplasm] -> (R)-carnitine [peroxisome]. carnitine transport, no gene assigned. Modeling reaction required for intercellular transport, gene unknown
- (R)-carnitine [cytoplasm] + O-acetylcarnitine [peroxisome] -> (R)-carnitine [peroxisome] + O-acetylcarnitine [cytoplasm]. carnitine-acetylcarnitine carrier, no gene assigned. Modeling reaction required for intercellular transport, gene unknown
- (R)-carnitine [mitochondrion] + O-acetylcarnitine [cytoplasm] -> (R)-carnitine [cytoplasm] + O-acetylcarnitine [mitochondrion]. carnithine-acetylcarnithine carrier, encoded by ODQ70550.1 or ODQ72723.1 or ODQ76785.1. Included by getModelFromHomology
- O-acetylcarnitine [cytoplasm] -> O-acetylcarnitine [mitochondrion]. O-acetylcarnintine transport into mitochondria, no gene assigned. Modeling reaction required for intercellular transport, gene unknown
- H+ [vacuole] + L-glutamate [vacuole] -> H+ [cytoplasm] + L-glutamate [cytoplasm]. L-glutamate transport, encoded by ODQ73605.1. Included by getModelFromHomology
- H+ [extracellular] + L-glutamine [extracellular] <-> H+ [cytoplasm] + L-glutamine [cytoplasm]. L-glutamine transport, encoded by ODQ70744.1 or ODQ72208.1 or ODQ73267.1 or ODQ73268.1 or ODQ73269.1 or ODQ70744.1 or ODQ72208.1 or ODQ73267.1 or ODQ73268.1 or ODQ73269.1 or ODQ73267.1 or ODQ73268.1 or ODQ73269.1 or ODQ70744.1 or ODQ72208.1 or ODQ73267.1 or ODQ73268.1 or ODQ73269.1 or ODQ70744.1 or ODQ72208.1 or ODQ73267.1 or ODQ73268.1 or ODQ73269.1 or ODQ73267.1 or ODQ73268.1 or ODQ73269.1 or ODQ72208.1 or ODQ73267.1 or ODQ73268.1 or ODQ73269.1 or ODQ72208.1 or ODQ73267.1 or ODQ73268.1 or ODQ73269.1 or ODQ72208.1 or ODQ73267.1 or ODQ73268.1 or ODQ73269.1. Included by getModelFromHomology
- H2O + L-glutamine -> ammonium + L-glutamate in the cytoplasm. glutaminase, encoded by ODQ72135.1. Included by getModelFromHomology
- H+ [vacuole] + L-glutamine [cytoplasm] -> H+ [cytoplasm] + L-glutamine [vacuole]. L-glutamine transport, encoded by ODQ75218.1. Included by getModelFromHomology
- L-glutamine [cytoplasm] <-> L-glutamine [nucleus]. L-glutamine transport, no gene assigned. Modeling reaction required for intercellular transport, gene unknown
- H+ [extracellular] + L-histidine [extracellular] <-> H+ [cytoplasm] + L-histidine [cytoplasm]. L-histidine transport, encoded by ODQ70744.1 or ODQ72208.1 or ODQ73267.1 or ODQ73268.1 or ODQ73269.1 or ODQ70744.1 or ODQ72208.1 or ODQ73267.1 or ODQ73268.1 or ODQ73269.1 or ODQ73267.1 or ODQ73268.1 or ODQ73269.1 or ODQ70744.1 or ODQ72208.1 or ODQ73267.1 or ODQ73268.1 or ODQ73269.1 or ODQ70744.1 or ODQ72208.1 or ODQ73267.1 or ODQ73268.1 or ODQ73269.1 or ODQ73267.1 or ODQ73268.1 or ODQ73269.1 or ODQ72208.1 or ODQ73267.1 or ODQ73268.1 or ODQ73269.1 or ODQ72208.1 or ODQ73267.1 or ODQ73268.1 or ODQ73269.1 or ODQ72208.1 or ODQ73267.1 or ODQ73268.1 or ODQ73269.1. Included by getModelFromHomology
- L-histidine + S-adenosyl-L-methionine -> H+ + N(pros)-methyl-L-histidine + S-adenosyl-L-homocysteine in the cytoplasm. hnRNP arginine N-methyltransferase (EC 2.1.1.-), encoded by ODQ71595.1 or ODQ72681.1. Included by getModelFromHomology
- L-histidine [cytoplasm] -> L-histidine [mitochondrion]. L-histidine transport, mitochondrial, no gene assigned. Modeling reaction required for intercellular transport, gene unknown
- H+ [extracellular] + L-isoleucine [extracellular] <-> H+ [cytoplasm] + L-isoleucine [cytoplasm]. L-isoleucine transport, encoded by ODQ70744.1 or ODQ72208.1 or ODQ73267.1 or ODQ73268.1 or ODQ73269.1 or ODQ70744.1 or ODQ72208.1 or ODQ73267.1 or ODQ73268.1 or ODQ73269.1 or ODQ73267.1 or ODQ73268.1 or ODQ73269.1 or ODQ70744.1 or ODQ72208.1 or ODQ73267.1 or ODQ73268.1 or ODQ73269.1 or ODQ70744.1 or ODQ72208.1 or ODQ73267.1 or ODQ73268.1 or ODQ73269.1 or ODQ73267.1 or ODQ73268.1 or ODQ73269.1 or ODQ72208.1 or ODQ73267.1 or ODQ73268.1 or ODQ73269.1 or ODQ72208.1 or ODQ73267.1 or ODQ73268.1 or ODQ73269.1 or ODQ72208.1 or ODQ73267.1 or ODQ73268.1 or ODQ73269.1. Included by getModelFromHomology
- H+ [vacuole] + L-isoleucine [cytoplasm] -> H+ [cytoplasm] + L-isoleucine [vacuole]. L-isoleucine transport, encoded by ODQ75218.1. Included by getModelFromHomology
- (S)-lactate [extracellular] + H+ [extracellular] -> (S)-lactate [cytoplasm] + H+ [cytoplasm]. L-lactate transport, encoded by ODQ74192.1 or ODQ75268.1. Included by getModelFromHomology
- H+ [extracellular] + L-leucine [extracellular] <-> H+ [cytoplasm] + L-leucine [cytoplasm]. L-leucine transport, encoded by ODQ70744.1 or ODQ72208.1 or ODQ73267.1 or ODQ73268.1 or ODQ73269.1 or ODQ70744.1 or ODQ72208.1 or ODQ73267.1 or ODQ73268.1 or ODQ73269.1 or ODQ73267.1 or ODQ73268.1 or ODQ73269.1 or ODQ70744.1 or ODQ72208.1 or ODQ73267.1 or ODQ73268.1 or ODQ73269.1 or ODQ70744.1 or ODQ72208.1 or ODQ73267.1 or ODQ73268.1 or ODQ73269.1 or ODQ73267.1 or ODQ73268.1 or ODQ73269.1 or ODQ72208.1 or ODQ73267.1 or ODQ73268.1 or ODQ73269.1 or ODQ72208.1 or ODQ73267.1 or ODQ73268.1 or ODQ73269.1 or ODQ72208.1 or ODQ73267.1 or ODQ73268.1 or ODQ73269.1. Included by getModelFromHomology
- H+ [vacuole] + L-leucine [cytoplasm] -> H+ [cytoplasm] + L-leucine [vacuole]. L-leucine transport, vacuoluar, encoded by ODQ75218.1. Included by getModelFromHomology
- H2O + Ala-Leu <-> L-leucine + L-alanine in the vacuole. Vacuolar aminopeptidase 1 (EC 3.4.11.22) (Aminopeptidase yscI) (Leucine aminopeptidase IV) (LAPIV) (Lysosomal aminopeptidase III) (Polypeptidase) (Vacuolar aminopeptidase I), encoded by ODQ71708.1 or ODQ73938.1 or ODQ74297.1. Included by getModelFromHomology
- H2O + Met-Ala <-> L-methionine + L-alanine in the vacuole. Methionine aminopeptidase 2 (MAP 2) (MetAP 2) (EC 3.4.11.18) (Peptidase M), encoded by ODQ72121.1 or ODQ76070.1 or ODQ75457.1 or ODQ75457.1. Included by getModelFromHomology
- H2O + Ala-Gly <-> L-alanine + L-glycine in the vacuole. Vacuolar aminopeptidase 1 (EC 3.4.11.22) (Aminopeptidase yscI) (Leucine aminopeptidase IV) (LAPIV) (Lysosomal aminopeptidase III) (Polypeptidase) (Vacuolar aminopeptidase I), encoded by ODQ71708.1 or ODQ73938.1 or ODQ74297.1. Included by getModelFromHomology
- H+ [extracellular] + L-lysine [extracellular] <-> H+ [cytoplasm] + L-lysine [cytoplasm]. L-lysine transport, encoded by ODQ70744.1 or ODQ72208.1 or ODQ73267.1 or ODQ73268.1 or ODQ73269.1 or ODQ70744.1 or ODQ72208.1 or ODQ73267.1 or ODQ73268.1 or ODQ73269.1 or ODQ73267.1 or ODQ73268.1 or ODQ73269.1 or ODQ73267.1 or ODQ73268.1 or ODQ73269.1 or ODQ70744.1 or ODQ72208.1 or ODQ73267.1 or ODQ73268.1 or ODQ73269.1 or ODQ70744.1 or ODQ72208.1 or ODQ73267.1 or ODQ73268.1 or ODQ73269.1 or ODQ73267.1 or ODQ73268.1 or ODQ73269.1 or ODQ72208.1 or ODQ73267.1 or ODQ73268.1 or ODQ73269.1 or ODQ72208.1 or ODQ73267.1 or ODQ73268.1 or ODQ73269.1 or ODQ72208.1 or ODQ73267.1 or ODQ73268.1 or ODQ73269.1. Included by getModelFromHomology
- L-lysine [cytoplasm] -> L-lysine [mitochondrion]. lysine transport, no gene assigned. Modeling reaction required for intercellular transport, gene unknown
- H+ [extracellular] + L-phenylalanine [extracellular] <-> H+ [cytoplasm] + L-phenylalanine [cytoplasm]. L-phenylalanine transport, encoded by ODQ70744.1 or ODQ72208.1 or ODQ73267.1 or ODQ73268.1 or ODQ73269.1 or ODQ70744.1 or ODQ72208.1 or ODQ73267.1 or ODQ73268.1 or ODQ73269.1 or ODQ73267.1 or ODQ73268.1 or ODQ73269.1 or ODQ70744.1 or ODQ72208.1 or ODQ73267.1 or ODQ73268.1 or ODQ73269.1 or ODQ70744.1 or ODQ72208.1 or ODQ73267.1 or ODQ73268.1 or ODQ73269.1 or ODQ73267.1 or ODQ73268.1 or ODQ73269.1 or ODQ72208.1 or ODQ73267.1 or ODQ73268.1 or ODQ73269.1 or ODQ72208.1 or ODQ73267.1 or ODQ73268.1 or ODQ73269.1 or ODQ72208.1 or ODQ73267.1 or ODQ73268.1 or ODQ73269.1. Included by getModelFromHomology
- L-phenylalanine [cytoplasm] -> L-phenylalanine [mitochondrion]. phenylalanine transport, no gene assigned. Modeling reaction required for intercellular transport, gene unknown
- H+ [extracellular] + L-proline [extracellular] <-> H+ [cytoplasm] + L-proline [cytoplasm]. L-proline transport, encoded by ODQ70744.1 or ODQ72208.1 or ODQ73267.1 or ODQ73268.1 or ODQ73269.1 or ODQ70744.1 or ODQ72208.1 or ODQ73267.1 or ODQ73268.1 or ODQ73269.1 or ODQ73267.1 or ODQ73268.1 or ODQ73269.1 or ODQ70744.1 or ODQ72208.1 or ODQ73267.1 or ODQ73268.1 or ODQ73269.1 or ODQ70744.1 or ODQ72208.1 or ODQ73267.1 or ODQ73268.1 or ODQ73269.1 or ODQ73267.1 or ODQ73268.1 or ODQ73269.1 or ODQ72208.1 or ODQ72208.1 or ODQ73267.1 or ODQ73268.1 or ODQ73269.1 or ODQ72208.1 or ODQ73267.1 or ODQ73268.1 or ODQ73269.1 or ODQ72208.1 or ODQ73267.1 or ODQ73268.1 or ODQ73269.1. Included by getModelFromHomology
- L-proline [cytoplasm] <-> L-proline [mitochondrion]. L-proline transport, no gene assigned. Modeling reaction required for intercellular transport, gene unknown
- H+ [extracellular] + L-serine [extracellular] <-> H+ [cytoplasm] + L-serine [cytoplasm]. L-serine transport, encoded by ODQ70744.1 or ODQ72208.1 or ODQ73267.1 or ODQ73268.1 or ODQ73269.1 or ODQ70744.1 or ODQ72208.1 or ODQ73267.1 or ODQ73268.1 or ODQ73269.1 or ODQ73267.1 or ODQ73268.1 or ODQ73269.1 or ODQ70744.1 or ODQ72208.1 or ODQ73267.1 or ODQ73268.1 or ODQ73269.1 or ODQ70744.1 or ODQ72208.1 or ODQ73267.1 or ODQ73268.1 or ODQ73269.1 or ODQ73267.1 or ODQ73268.1 or ODQ73269.1 or ODQ74778.1 or ODQ72208.1 or ODQ73267.1 or ODQ73268.1 or ODQ73269.1 or ODQ72208.1 or ODQ73267.1 or ODQ73268.1 or ODQ73269.1 or ODQ72208.1 or ODQ73267.1 or ODQ73268.1 or ODQ73269.1. Included by getModelFromHomology
- L-serine [cytoplasm] <-> L-serine [endoplasmic reticulum]. L-serine transport, no gene assigned. Modeling reaction required for intercellular transport, gene unknown
- L-serine [cytoplasm] <-> L-serine [mitochondrion]. serine transport, no gene assigned. Modeling reaction required for intercellular transport, gene unknown
- L-serine [cytoplasm] <-> L-serine [endoplasmic reticulum membrane]. L-serine transport, cytoplasm-ER membrane, no gene assigned. Modeling reaction required for intercellular transport, gene unknown
- CDP-diacylglycerol (1-16:0, 2-18:1) + L-serine -> H+ + CMP + phosphatidyl-L-serine (1-16:0, 2-18:1) in the endoplasmic reticulum membrane. PS synthase (1-16:0, 2-18:1), endoplasmic reticulum membrane, encoded by ODQ70117.1. Included by getModelFromHomology
- phosphatidyl-L-serine (1-16:0, 2-18:1) [endoplasmic reticulum membrane] -> 0.762 phosphatidyl-L-serine backbone [endoplasmic reticulum membrane] + 0.25642 C16:0 chain [cytoplasm] + 0.28246 C18:1 chain [cytoplasm]. phosphatidyl-L-serine (1-16:0, 2-18:1) [endoplasmic reticulum membrane] SLIME rxn, no gene assigned. SLIME reaction
- phosphatidyl-L-serine backbone [endoplasmic reticulum membrane] <-> phosphatidyl-L-serine backbone [cytoplasm]. phosphatidyl-L-serine transport, ER membrane-cytoplasm, no gene assigned. Modeling reaction required for intercellular transport, gene unknown
- phosphatidyl-L-serine (1-16:0, 2-18:1) [endoplasmic reticulum membrane] <-> phosphatidyl-L-serine (1-16:0, 2-18:1) [mitochondrial membrane]. phosphatidyl-L-serine (1-16:0, 2-18:1) transport, ER membrane-mitochondrial membrane, no gene assigned. Modeling reaction required for intercellular transport, gene unknown
- H+ + phosphatidyl-L-serine (1-16:0, 2-18:1) -> CO2 + phosphatidylethanolamine (1-16:0, 2-18:1) in the mitochondrial membrane. PS decarboxylase (1-16:0, 2-18:1), mitochondrial membrane, encoded by ODQ74415.1. Included by getModelFromHomology
- phosphatidylethanolamine (1-16:0, 2-18:1) [endoplasmic reticulum membrane] <-> phosphatidylethanolamine (1-16:0, 2-18:1) [mitochondrial membrane]. phosphatidylethanolamine (1-16:0, 2-18:1) transport, ER membrane-mitochondrial membrane, no gene assigned. Modeling reaction required for intercellular transport, gene unknown
- phosphatidyl-L-serine (1-16:0, 2-18:1) [endoplasmic reticulum membrane] <-> phosphatidyl-L-serine (1-16:0, 2-18:1) [vacuolar membrane]. phosphatidyl-L-serine (1-16:0, 2-18:1) transport, ER membrane-vacuolar membrane, no gene assigned. Modeling reaction required for intercellular transport, gene unknown
- H+ + phosphatidyl-L-serine (1-16:0, 2-18:1) -> CO2 + phosphatidylethanolamine (1-16:0, 2-18:1) in the vacuolar membrane. PS decarboxylase (1-16:0, 2-18:1), vacuolar membrane, encoded by ODQ73906.1. Included by getModelFromHomology
- phosphatidylethanolamine (1-16:0, 2-18:1) [endoplasmic reticulum membrane] <-> phosphatidylethanolamine (1-16:0, 2-18:1) [vacuolar membrane]. phosphatidylethanolamine (1-16:0, 2-18:1) transport, ER membrane-vacuolar membrane, no gene assigned. Modeling reaction required for intercellular transport, gene unknown
- phosphatidyl-L-serine (1-16:0, 2-18:1) [endoplasmic reticulum membrane] <-> phosphatidyl-L-serine (1-16:0, 2-18:1) [cell envelope]. phosphatidyl-L-serine (1-16:0, 2-18:1) transport, ER membrane-cell envelope, no gene assigned. Modeling reaction required for intercellular transport, gene unknown
- CDP-diacylglycerol (1-16:0, 2-18:2) + L-serine -> phosphatidyl-L-serine (1-16:0, 2-18:2) + H+ + CMP in the endoplasmic reticulum membrane. PS synthase (1-16:0, 2-18:2), endoplasmic reticulum membrane, encoded by ODQ70117.1. Included by getModelFromHomology
- phosphatidyl-L-serine (1-16:0, 2-18:2) [endoplasmic reticulum membrane] -> 0.28044 C18:2 chain [cytoplasm] + 0.75998 phosphatidyl-L-serine backbone [endoplasmic reticulum membrane] + 0.25642 C16:0 chain [cytoplasm]. phosphatidyl-L-serine (1-16:0, 2-18:2) [endoplasmic reticulum membrane] SLIME rxn, no gene assigned. SLIME reaction
- phosphatidyl-L-serine (1-16:0, 2-18:2) [endoplasmic reticulum membrane] <-> phosphatidyl-L-serine (1-16:0, 2-18:2) [cell envelope]. phosphatidyl-L-serine (1-16:0, 2-18:2) transport, ER membrane-cell envelope, no gene assigned. Modeling reaction required for intercellular transport, gene unknown
- phosphatidyl-L-serine (1-16:0, 2-18:2) [endoplasmic reticulum membrane] <-> phosphatidyl-L-serine (1-16:0, 2-18:2) [mitochondrial membrane]. phosphatidyl-L-serine (1-16:0, 2-18:2) transport, ER membrane-mitochondrial membrane, no gene assigned. Modeling reaction required for intercellular transport, gene unknown
- phosphatidyl-L-serine (1-16:0, 2-18:2) + H+ -> phosphatidylethanolamine (1-16:0, 2-18:2) + CO2 in the mitochondrial membrane. PS decarboxylase (1-16:0, 2-18:2), mitochondrial membrane, encoded by ODQ74415.1. Included by getModelFromHomology
- phosphatidylethanolamine (1-16:0, 2-18:2) [endoplasmic reticulum membrane] <-> phosphatidylethanolamine (1-16:0, 2-18:2) [mitochondrial membrane]. phosphatidylethanolamine (1-16:0, 2-18:2) transport, ER membrane-mitochondrial membrane, no gene assigned. Modeling reaction required for intercellular transport, gene unknown
- phosphatidyl-L-serine (1-16:0, 2-18:2) [endoplasmic reticulum membrane] <-> phosphatidyl-L-serine (1-16:0, 2-18:2) [vacuolar membrane]. phosphatidyl-L-serine (1-16:0, 2-18:2) transport, ER membrane-vacuolar membrane, no gene assigned. Modeling reaction required for intercellular transport, gene unknown
- phosphatidyl-L-serine (1-16:0, 2-18:2) + H+ -> phosphatidylethanolamine (1-16:0, 2-18:2) + CO2 in the vacuolar membrane. PS decarboxylase (1-16:0, 2-18:2), vacuolar membrane, encoded by ODQ73906.1 or ODQ73906.1. Included by getModelFromHomology
- phosphatidylethanolamine (1-16:0, 2-18:2) [endoplasmic reticulum membrane] <-> phosphatidylethanolamine (1-16:0, 2-18:2) [vacuolar membrane]. phosphatidylethanolamine (1-16:0, 2-18:2) transport, ER membrane-vacuolar membrane, no gene assigned. Modeling reaction required for intercellular transport, gene unknown
- CDP-diacylglycerol (1-16:0, 2-18:3) + L-serine -> phosphatidyl-L-serine (1-16:0, 2-18:3) + H+ + CMP in the endoplasmic reticulum membrane. PS synthase (1-16:0, 2-18:3), endoplasmic reticulum membrane, encoded by ODQ70117.1. Included by getModelFromHomology
- phosphatidyl-L-serine (1-16:0, 2-18:3) [endoplasmic reticulum membrane] -> 0.27843 C18:3 chain [cytoplasm] + 0.75797 phosphatidyl-L-serine backbone [endoplasmic reticulum membrane] + 0.25642 C16:0 chain [cytoplasm]. phosphatidyl-L-serine (1-16:0, 2-18:3) [endoplasmic reticulum membrane] SLIME rxn, no gene assigned. SLIME reaction
- phosphatidyl-L-serine (1-16:0, 2-18:3) [endoplasmic reticulum membrane] <-> phosphatidyl-L-serine (1-16:0, 2-18:3) [cell envelope]. phosphatidyl-L-serine (1-16:0, 2-18:3) transport, ER membrane-cell envelope, no gene assigned. Modeling reaction required for intercellular transport, gene unknown
- phosphatidyl-L-serine (1-16:0, 2-18:3) [endoplasmic reticulum membrane] <-> phosphatidyl-L-serine (1-16:0, 2-18:3) [mitochondrial membrane]. phosphatidyl-L-serine (1-16:0, 2-18:3) transport, ER membrane-mitochondrial membrane, no gene assigned. Modeling reaction required for intercellular transport, gene unknown
- phosphatidyl-L-serine (1-16:0, 2-18:3) + H+ -> phosphatidylethanolamine (1-16:0, 2-18:3) + CO2 in the mitochondrial membrane. PS decarboxylase (1-16:0, 2-18:3), mitochondrial membrane, encoded by ODQ74415.1. Included by getModelFromHomology
- phosphatidylethanolamine (1-16:0, 2-18:3) [endoplasmic reticulum membrane] <-> phosphatidylethanolamine (1-16:0, 2-18:3) [mitochondrial membrane]. phosphatidylethanolamine (1-16:0, 2-18:3) transport, ER membrane-mitochondrial membrane, no gene assigned. Modeling reaction required for intercellular transport, gene unknown
- phosphatidyl-L-serine (1-16:0, 2-18:3) [endoplasmic reticulum membrane] <-> phosphatidyl-L-serine (1-16:0, 2-18:3) [vacuolar membrane]. phosphatidyl-L-serine (1-16:0, 2-18:3) transport, ER membrane-vacuolar membrane, no gene assigned. Modeling reaction required for intercellular transport, gene unknown
- phosphatidyl-L-serine (1-16:0, 2-18:3) + H+ -> phosphatidylethanolamine (1-16:0, 2-18:3) + CO2 in the vacuolar membrane. PS decarboxylase (1-16:0, 2-18:3), vacuolar membrane, encoded by ODQ73906.1 or ODQ73906.1. Included by getModelFromHomology
- phosphatidylethanolamine (1-16:0, 2-18:3) [endoplasmic reticulum membrane] <-> phosphatidylethanolamine (1-16:0, 2-18:3) [vacuolar membrane]. phosphatidylethanolamine (1-16:0, 2-18:3) transport, ER membrane-vacuolar membrane, no gene assigned. Modeling reaction required for intercellular transport, gene unknown
- CDP-diacylglycerol (1-18:0, 2-18:1) + L-serine -> H+ + CMP + phosphatidyl-L-serine (1-18:0, 2-18:1) in the endoplasmic reticulum membrane. PS synthase (1-18:0, 2-18:1), endoplasmic reticulum membrane, encoded by ODQ70117.1. Included by getModelFromHomology
- phosphatidyl-L-serine (1-18:0, 2-18:1) [endoplasmic reticulum membrane] -> 0.79006 phosphatidyl-L-serine backbone [endoplasmic reticulum membrane] + 0.28448 C18:0 chain [cytoplasm] + 0.28246 C18:1 chain [cytoplasm]. phosphatidyl-L-serine (1-18:0, 2-18:1) [endoplasmic reticulum membrane] SLIME rxn, no gene assigned. SLIME reaction
- phosphatidyl-L-serine (1-18:0, 2-18:1) [endoplasmic reticulum membrane] <-> phosphatidyl-L-serine (1-18:0, 2-18:1) [mitochondrial membrane]. phosphatidyl-L-serine (1-18:0, 2-18:1) transport, ER membrane-mitochondrial membrane, no gene assigned. Modeling reaction required for intercellular transport, gene unknown
- H+ + phosphatidyl-L-serine (1-18:0, 2-18:1) -> CO2 + phosphatidylethanolamine (1-18:0, 2-18:1) in the mitochondrial membrane. PS decarboxylase (1-18:0, 2-18:1), mitochondrial membrane, encoded by ODQ74415.1. Included by getModelFromHomology
- phosphatidylethanolamine (1-18:0, 2-18:1) [endoplasmic reticulum membrane] <-> phosphatidylethanolamine (1-18:0, 2-18:1) [mitochondrial membrane]. phosphatidylethanolamine (1-18:0, 2-18:1) transport, ER membrane-mitochondrial membrane, no gene assigned. Modeling reaction required for intercellular transport, gene unknown
- phosphatidyl-L-serine (1-18:0, 2-18:1) [endoplasmic reticulum membrane] <-> phosphatidyl-L-serine (1-18:0, 2-18:1) [vacuolar membrane]. phosphatidyl-L-serine (1-18:0, 2-18:1) transport, ER membrane-vacuolar membrane, no gene assigned. Modeling reaction required for intercellular transport, gene unknown
- H+ + phosphatidyl-L-serine (1-18:0, 2-18:1) -> CO2 + phosphatidylethanolamine (1-18:0, 2-18:1) in the vacuolar membrane. PS decarboxylase (1-18:0, 2-18:1), vacuolar membrane, encoded by ODQ73906.1. Included by getModelFromHomology
- phosphatidylethanolamine (1-18:0, 2-18:1) [endoplasmic reticulum membrane] <-> phosphatidylethanolamine (1-18:0, 2-18:1) [vacuolar membrane]. phosphatidylethanolamine (1-18:0, 2-18:1) transport, ER membrane-vacuolar membrane, no gene assigned. Modeling reaction required for intercellular transport, gene unknown
- phosphatidyl-L-serine (1-18:0, 2-18:1) [endoplasmic reticulum membrane] <-> phosphatidyl-L-serine (1-18:0, 2-18:1) [cell envelope]. phosphatidyl-L-serine (1-18:0, 2-18:1) transport, ER membrane-cell envelope, no gene assigned. Modeling reaction required for intercellular transport, gene unknown
- CDP-diacylglycerol (1-18:0, 2-18:2) + L-serine -> phosphatidyl-L-serine (1-18:0, 2-18:2) + H+ + CMP in the endoplasmic reticulum membrane. PS synthase (1-18:0, 2-18:2), endoplasmic reticulum membrane, encoded by ODQ70117.1. Included by getModelFromHomology
- phosphatidyl-L-serine (1-18:0, 2-18:2) [endoplasmic reticulum membrane] -> 0.28044 C18:2 chain [cytoplasm] + 0.78804 phosphatidyl-L-serine backbone [endoplasmic reticulum membrane] + 0.28448 C18:0 chain [cytoplasm]. phosphatidyl-L-serine (1-18:0, 2-18:2) [endoplasmic reticulum membrane] SLIME rxn, no gene assigned. SLIME reaction
- phosphatidyl-L-serine (1-18:0, 2-18:2) [endoplasmic reticulum membrane] <-> phosphatidyl-L-serine (1-18:0, 2-18:2) [cell envelope]. phosphatidyl-L-serine (1-18:0, 2-18:2) transport, ER membrane-cell envelope, no gene assigned. Modeling reaction required for intercellular transport, gene unknown
- phosphatidyl-L-serine (1-18:0, 2-18:2) [endoplasmic reticulum membrane] <-> phosphatidyl-L-serine (1-18:0, 2-18:2) [mitochondrial membrane]. phosphatidyl-L-serine (1-18:0, 2-18:2) transport, ER membrane-mitochondrial membrane, no gene assigned. Modeling reaction required for intercellular transport, gene unknown
- phosphatidyl-L-serine (1-18:0, 2-18:2) + H+ -> phosphatidylethanolamine (1-18:0, 2-18:2) + CO2 in the mitochondrial membrane. PS decarboxylase (1-18:0, 2-18:2), mitochondrial membrane, encoded by ODQ74415.1. Included by getModelFromHomology
- phosphatidylethanolamine (1-18:0, 2-18:2) [endoplasmic reticulum membrane] <-> phosphatidylethanolamine (1-18:0, 2-18:2) [mitochondrial membrane]. phosphatidylethanolamine (1-18:0, 2-18:2) transport, ER membrane-mitochondrial membrane, no gene assigned. Modeling reaction required for intercellular transport, gene unknown
- phosphatidyl-L-serine (1-18:0, 2-18:2) [endoplasmic reticulum membrane] <-> phosphatidyl-L-serine (1-18:0, 2-18:2) [vacuolar membrane]. phosphatidyl-L-serine (1-18:0, 2-18:2) transport, ER membrane-vacuolar membrane, no gene assigned. Modeling reaction required for intercellular transport, gene unknown
- phosphatidyl-L-serine (1-18:0, 2-18:2) + H+ -> phosphatidylethanolamine (1-18:0, 2-18:2) + CO2 in the vacuolar membrane. PS decarboxylase (1-18:0, 2-18:2), vacuolar membrane, encoded by ODQ73906.1 or ODQ73906.1. Included by getModelFromHomology
- phosphatidylethanolamine (1-18:0, 2-18:2) [endoplasmic reticulum membrane] <-> phosphatidylethanolamine (1-18:0, 2-18:2) [vacuolar membrane]. phosphatidylethanolamine (1-18:0, 2-18:2) transport, ER membrane-vacuolar membrane, no gene assigned. Modeling reaction required for intercellular transport, gene unknown
- CDP-diacylglycerol (1-18:0, 2-18:3) + L-serine -> phosphatidyl-L-serine (1-18:0, 2-18:3) + H+ + CMP in the endoplasmic reticulum membrane. PS synthase (1-18:0, 2-18:3), endoplasmic reticulum membrane, encoded by ODQ70117.1. Included by getModelFromHomology
- phosphatidyl-L-serine (1-18:0, 2-18:3) [endoplasmic reticulum membrane] -> 0.27843 C18:3 chain [cytoplasm] + 0.78603 phosphatidyl-L-serine backbone [endoplasmic reticulum membrane] + 0.28448 C18:0 chain [cytoplasm]. phosphatidyl-L-serine (1-18:0, 2-18:3) [endoplasmic reticulum membrane] SLIME rxn, no gene assigned. SLIME reaction
- phosphatidyl-L-serine (1-18:0, 2-18:3) [endoplasmic reticulum membrane] <-> phosphatidyl-L-serine (1-18:0, 2-18:3) [cell envelope]. phosphatidyl-L-serine (1-18:0, 2-18:3) transport, ER membrane-cell envelope, no gene assigned. Modeling reaction required for intercellular transport, gene unknown
- phosphatidyl-L-serine (1-18:0, 2-18:3) [endoplasmic reticulum membrane] <-> phosphatidyl-L-serine (1-18:0, 2-18:3) [mitochondrial membrane]. phosphatidyl-L-serine (1-18:0, 2-18:3) transport, ER membrane-mitochondrial membrane, no gene assigned. Modeling reaction required for intercellular transport, gene unknown
- phosphatidyl-L-serine (1-18:0, 2-18:3) + H+ -> phosphatidylethanolamine (1-18:0, 2-18:3) + CO2 in the mitochondrial membrane. PS decarboxylase (1-18:0, 2-18:3), mitochondrial membrane, encoded by ODQ74415.1. Included by getModelFromHomology